A KEGG organism pathway
Organism: Clostridium acetobutylicum DSM 1731 (Prokaryotes > Bacteria > Clostridia > Clostridium)
Genes are placed on KEGG's reference pathway by orthology. The organism may not use every step.

Reactions
- Benzoyl phosphate => Benzoate. Benzoyl phosphate + H2O <=> Benzoate + Orthophosphate (R01421, EC 3.6.1.7). Catalysed by acylphosphatase: SMB_G2866.
- 3-Hydroxy-5-oxohexanoate => 3-Hydroxy-5-oxohexanoyl-CoA. 3-Hydroxy-5-oxohexanoate + Acetyl-CoA <=> 3-Hydroxy-5-oxohexanoyl-CoA + Acetate (R07832, EC 2.8.3.8). Catalysed by acetate CoA/acetoacetate CoA-transferase alpha subunit: ctfa (SMB_P161); acetate CoA/acetoacetate CoA-transferase beta subunit: ctfb (SMB_P162).

Name of this pathway: Aminobenzoate degradation - Clostridium acetobutylicum DSM 1731
KEGG pathway cae00627
Class: Metabolism > Xenobiotics biodegradation and metabolism
